One subsystem of SRR9220490.asm1 (Gibbons-Lab/2021_microbiome_course_data), a genome-scale metabolic model of an organism or community that the file does not name: 5 reactions and 12 genes.
The model file names no subsystems; reactions are grouped by the subsystem or pathway that their identifiers have in BiGG, VMH, KEGG or MetaCyc, so a group may be only a fragment of its pathway.

1. 2-dehydro-3-deoxy-phosphogluconate aldolase, EC 4.1.3.16, 4.1.3.42
   4 Hydroxy 2 oxoglutarate <-> Glyoxylate + Pyruvate  (cytosol)
   Genes: k141_104_36 or k141_179_48
   Rhea 18169, 18170; KEGG R00470; MetaNetX MNXR97219

2. Glyoxylate oxidase
   Glyoxylate + H2O + Nicotinamide adenine dinucleotide -> 2 H+ + Nicotinamide adenine dinucleotide - reduced + Oxalate  (cytosol)
   Genes: k141_151_18
   MetaNetX MNXR100304

3. Glycolate oxidase, EC 1.1.3.15
   Glycolate + O2 -> Glyoxylate + Hydrogen peroxide  (cytosol)
   Genes: k141_154_7 or (k141_154_5 and k141_154_6) or (k141_154_5 and k141_154_6 and k141_154_7)
   Rhea 25311, 25312; KEGG R00475; MetaNetX MNXR100338

4. (3R)-3-Hydroxybutanoyl-CoA hydro-lyase, EC 4.2.1.55
   (R)-3-Hydroxybutyryl-CoA <-> Crotonoyl-CoA + H2O  (cytosol)
   Genes: k141_6_1 or k141_6_7 or k141_73_60 or k141_73_61
   MetaNetX MNXR94890

5. Tartronate semialdehyde reductase (NADP)
   2-Hydroxy-3-oxopropanoate + H+ + Nicotinamide adenine dinucleotide phosphate - reduced -> (R)-Glycerate + Nicotinamide adenine dinucleotide phosphate  (cytosol)
   Genes: k141_122_13 or k141_154_155

Genes: k141_104_36, k141_179_48, k141_151_18, k141_154_7, k141_154_5, k141_154_6, k141_6_1, k141_6_7, k141_73_60, k141_73_61, k141_122_13, k141_154_155

Subsystem: Glyoxylate and dicarboxylate metabolism